MEint14260Balanced (celawson87/reverseEcology), a genome-scale metabolic model of an organism or community that the file does not name: subsystems with one or two reactions (part 2 of 2)

- trdrd + H2O2 => trdox + 2 H2O in the cytoplasm. hydrogen peroxide reductase (thioredoxin) (EC 1.11.1.-), encoded by kb|g.236131.CDS.240 or kb|g.236131.CDS.1288.
Subsystem: Glycine reductase, sarcosine reductase and betaine reductase

- 5-O--1-Carboxyvinyl-3-phosphoshikimate => H+ + Phosphate + Chorismate in the cytoplasm. 5-O-(1-Carboxyvinyl)-3-phosphoshikimate phosphate-lyase (EC 4.2.3.5), encoded by kb|g.236131.CDS.1313.
Subsystem: Common Pathway For Synthesis of Aromatic Compounds (DAHP synthase to chorismate)|Chorismate Synthesis|YgfZ

- NAD + Glycerate <=> H+ + NADH + Tartronate semialdehyde in the cytoplasm. (R)-Glycerate:NAD+ oxidoreductase (EC 1.1.1.60), encoded by kb|g.236131.CDS.580.
- NADP + Glycerate <=> H+ + NADPH + Tartronate semialdehyde in the cytoplasm. (R)-Glycerate:NADP+ oxidoreductase (EC 1.1.1.60), encoded by kb|g.236131.CDS.580.
Subsystem: Glycerate metabolism|D-galactarate, D-glucarate and D-glycerate catabolism|Allantoin degradation|Photorespiration (oxidative C2 cycle)|Allantoin Utilization

- H+ + Oxaloacetate + GTP => Phosphoenolpyruvate + CO2 + GDP in the cytoplasm. GTP:oxaloacetate carboxy-lyase (transphosphorylating) (EC 4.1.1.32), encoded by kb|g.236131.CDS.156.
Subsystem: Pyruvate metabolism I: anaplerotic reactions, PEP

- Malyl-CoA <=> Acetyl-CoA + Glyoxalate in the cytoplasm. (3S)-3-Carboxy-3-hydroxypropanoyl-CoA glyoxylate-lyase (EC 4.1.3.24), encoded by kb|g.236131.CDS.937.
Subsystem: Photorespiration (oxidative C2 cycle)|Glyoxylate bypass|Serine-glyoxylate cycle

- H2O + D-Glucosamine phosphate => D-fructose-6-phosphate + NH3 in the cytoplasm. D-Glucosamine-6-phosphate ketol-isomerase(deaminating) (EC 3.5.99.6), encoded by kb|g.236131.CDS.1426.
Subsystem: Chitin and N-acetylglucosamine utilization|Formaldehyde assimilation: Ribulose monophosphate pathway|Sugar utilization in Thermotogales

- CO2 + 2-Hydroxyethyl-ThPP => H+ + Pyruvate + TPP in the cytoplasm. pyruvate:thiamin diphosphate acetaldehydetransferase (EC 1.2.4.1, 2.2.1.6, 4.1.1.1), encoded by kb|g.236131.CDS.89.
Subsystem: Dehydrogenase complexes|Methionine Degradation|Pyruvate metabolism II: acetyl-CoA, acetogenesis from pyruvate

- NH3 [extracellular] <=> NH3 [cytoplasm]. Ammonia transport via diffusion, encoded by kb|g.236131.CDS.175 or kb|g.236131.CDS.958.
Subsystem: Ammonia assimilation

- Lipoamide + 2-Hydroxyethyl-ThPP <=> TPP + S-Acetyldihydrolipoamide in the cytoplasm. 2-(alpha-Hydroxyethyl)thiamine diphosphate:lipoamide (EC 1.2.4.1), encoded by kb|g.236131.CDS.89.
Subsystem: Dehydrogenase complexes|Pyruvate metabolism II: acetyl-CoA, acetogenesis from pyruvate

- GDP-mannose => H2O + GDP-4-dehydro-D-rhamnose in the cytoplasm. GDPmannose 4,6-hydro-lyase (EC 4.2.1.47), encoded by kb|g.236131.CDS.1082.
Subsystem: Perosamine Synthesis Vibrio|Colanic acid biosynthesis

- ATP + UDP-N-acetylmuramoyl-L-alanyl-D-glutamate + meso-2,6-Diaminopimelate => H+ + Phosphate + UDP-N-acetylmuramoyl-L-alanyl-D-gamma-glutamyl-meso-2-6-diaminopimelate + ADP in the cytoplasm. UDP-N-acetylmuramoyl-L-alanyl-D-glutamate:meso-2,6- (EC 6.3.2.13), encoded by kb|g.236131.CDS.775.
Subsystem: Peptidoglycan Biosynthesis|Methicillin resistance in Staphylococci|Peptidoglycan Biosynthesis 2

- H2O + ATP + L-Glutamine + XMP => H+ + PPi + L-Glutamate + AMP + GMP in the cytoplasm. Xanthosine-5'-phosphate:L-glutamine amido-ligase (AMP-forming) (EC 6.3.5.2), encoded by kb|g.236131.CDS.1001.
Subsystem: Staphylococcal pathogenicity islands SaPI|Purine conversions

- Phosphate [cytoplasm] + ADP [cytoplasm] + 4 H+ [extracellular] <=> 3 H+ [cytoplasm] + H2O [cytoplasm] + ATP [cytoplasm]. ATP synthase (four protons for one ATP) (EC 3.6.3.14), encoded by unknown genes and kb|g.236131.CDS.1489 and kb|g.236131.CDS.1490 and kb|g.236131.CDS.1491 and unknown gene and kb|g.236131.CDS.1488.
Subsystem: F0F1-type ATP synthase

- ATP + D-Tagatose 6-phosphate <=> ADP + D-Tagatose 1,6-biphosphate in the cytoplasm. ATP:D-tagatose-6-phosphate 1-phosphotransferase (EC 2.7.1.11, 2.7.1.144, 2.7.1.145, 2.7.1.56), encoded by kb|g.236131.CDS.231.
- ATP + D-Fructose <=> ADP + D-fructose-6-phosphate in the cytoplasm. ATP:D-fructose 6-phosphotransferase (EC 2.7.1.1, 2.7.1.4), encoded by kb|g.236131.CDS.1114.
Subsystem: Fructose utilization

- H2O + S-Dihydroorotate <=> H+ + N-Carbamoyl-L-aspartate in the cytoplasm. (S)-Dihydroorotate amidohydrolase (EC 3.5.2.3), encoded by kb|g.236131.CDS.1303.
Subsystem: De Novo Pyrimidine Synthesis|Allantoin degradation|YgfZ|Zinc regulated enzymes

- ATP + Glycerol <=> ADP + Glycerol-3-phosphate in the cytoplasm. ATP:glycerol 3-phosphotransferase (EC 2.7.1.30), encoded by kb|g.236131.CDS.1245.
Subsystem: MLST|Glycerolipid and Glycerophospholipid Metabolism in Bacteria|Dihydroxyacetone kinases|Glycerol and Glycerol-3-phosphate Uptake and Utilization

- 2-Oxoglutarate + phosphoserine <=> 3-Phosphonooxypyruvate + L-Glutamate in the cytoplasm. 3-Phosphoserine:2-oxoglutarate aminotransferase (EC 2.6.1.52), encoded by kb|g.236131.CDS.1511.
- 2-Oxoglutarate + 4-(Phosphonooxy)-threonine <=> L-Glutamate + 2-Oxo-3-hydroxy-4-phosphobutanoate in the cytoplasm. O-Phospho-4-hydroxy-L-threonine:2-oxoglutarate aminotransferase (EC 2.6.1.52), encoded by kb|g.236131.CDS.1511.
Subsystem: Glycine and Serine Utilization|Serine Biosynthesis|Pyridoxin (Vitamin B6) Biosynthesis|Aminotransferases:Aromatic Pathway and More, A work in progress

- ATP + L-Homoserine <=> ADP + O-Phospho-L-homoserine in the cytoplasm. ATP:L-homoserine O-phosphotransferase (EC 2.7.1.39), encoded by kb|g.236131.CDS.1239.
Subsystem: Threonine and Homoserine Biosynthesis|Methionine Biosynthesis

- Cl- [extracellular] <=> Cl- [cytoplasm]. chlorideion transport out via diffusion, encoded by kb|g.236131.CDS.1373.
Subsystem: CO2 uptake, carboxysome

- H2O [cytoplasm] + ATP [cytoplasm] + BIOT [extracellular] => H+ [cytoplasm] + Phosphate [cytoplasm] + ADP [cytoplasm] + BIOT [cytoplasm]. Biotin ABC transporter, encoded by kb|g.236131.CDS.1500.
Subsystem: ECF class transporters|Biotin biosynthesis

- Glycine + H2O + 5-10-Methylenetetrahydrofolate <=> Tetrahydrofolate + L-Serine in the cytoplasm. 5,10-Methylenetetrahydrofolate:glycine hydroxymethyltransferase (EC 2.1.2.1), encoded by kb|g.236131.CDS.848.
Subsystem: Glycine and Serine Utilization|Serine Biosynthesis|Glycine cleavage system|Serine-glyoxylate cycle|Glycine Biosynthesis|Folate Biosynthesis|Flavohaemoglobin|Photorespiration (oxidative C2 cycle)|Folate Biosynthesis (Phoenix Copy)|5-FCL-like protein

- 2 H+ + H2O + 3-Ureidopropanoate => CO2 + NH3 + beta-Alanine in the cytoplasm. N-Carbamoyl-beta-alanine amidohydrolase (EC 3.5.1.6), encoded by kb|g.236131.CDS.113.
- 2 H+ + H2O + 3-Ureidoisobutyrate => CO2 + NH3 + 3-Aminoisobutanoate in the cytoplasm. 3-Ureidoisobutyrate amidohydrolase (EC 3.5.1.6), encoded by kb|g.236131.CDS.113.
Subsystem: Hydantoin metabolism|Pyrimidine utilization|L-2-amino-thiazoline-4-carboxylic acid-Lcysteine conversion

- Acetyl-CoA + L-Homoserine => CoA + O-Acetyl-L-homoserine in the cytoplasm. Acetyl-CoA:L-homoserine O-acetyltransferase (EC 2.3.1.31), encoded by kb|g.236131.CDS.662.
- H2S + O-Succinyl-L-homoserine => Homocysteine + H+ + Succinate in the cytoplasm. O-Succinyl-L-homoserine succinate-lyase (adding cysteine) (EC 2.5.1.48, 4.2.99.9, 2.5.1.-), encoded by kb|g.236131.CDS.1515.
Subsystem: Methionine Biosynthesis

- 3 H2O + GTP => H+ + PPi + Formate + 2,5-Diamino-6-(5'-phosphoribosylamino)-4-pyrimidineone in the cytoplasm. GTP 7,8-8,9-dihydrolase (pyrophosphate-forming) (EC 3.5.4.25), encoded by kb|g.236131.CDS.1009.
- D-Ribulose5-phosphate => H+ + Formate + 3-4-dihydroxy-2-butanone4-phosphate in the cytoplasm. 3,4-Dihydroxy-2-butanone 4-phosphate synthase (EC 4.1.99.12), encoded by kb|g.236131.CDS.1009 and kb|g.236131.CDS.1009.
Subsystem: Riboflavin, FMN and FAD metabolism|YgfZ

- NADP + 5-10-Methylenetetrahydrofolate <=> NADPH + 5-10-Methenyltetrahydrofolate in the cytoplasm. 5,10-methylenetetrahydrofolate:NADP+ oxidoreductase (EC 1.5.1.5), encoded by kb|g.236131.CDS.238 and kb|g.236131.CDS.238.
Subsystem: One-carbon metabolism by tetrahydropterines|Serine-glyoxylate cycle

- NAD + H2O + L-Alanine <=> H+ + NADH + NH3 + Pyruvate in the cytoplasm. L-Alanine:NAD+ oxidoreductase (deaminating) (EC 1.4.1.1), encoded by kb|g.236131.CDS.86.
Subsystem: Pyruvate Alanine Serine Interconversions

- Acetyl-CoA + Carboxybiotin-carboxyl-carrier protein => Malonyl-CoA + Holo-[carboxylase] in the cytoplasm. Acetyl-CoA:carbon-dioxide ligase (ADP-forming) (EC 6.4.1.2), encoded by (kb|g.236131.CDS.714 or kb|g.236131.CDS.1377) and (kb|g.236131.CDS.714 or kb|g.236131.CDS.1377).
Subsystem: Fatty Acid Biosynthesis FASII|Na+ translocating decarboxylases and related biotin-dependent enzymes

- 2 H2O2 => 2 H2O + O2 in the cytoplasm. hydrogen-peroxide:hydrogen-peroxide oxidoreductase (EC 1.11.1.6), encoded by kb|g.236131.CDS.1264.
Subsystem: Protection from Reactive Oxygen Species|Photorespiration (oxidative C2 cycle)|Oxidative stress

- H2O [cytoplasm] + ATP [cytoplasm] + Zn2+ [extracellular] => H+ [cytoplasm] + Phosphate [cytoplasm] + ADP [cytoplasm] + Zn2+ [cytoplasm]. Zinc-ABC transport (EC 3.A.1.15.-, 7.2.2.s), encoded by unknown gene and (kb|g.236131.CDS.1026 or kb|g.236131.CDS.635) and unknown gene.
Subsystem: Transport of Zinc

- 5,10-Methylenetetrahydromethanopterin + Reduced coenzyme F420 <=> 5-Methyl-H4MPT + Coenzyme F420 in the cytoplasm. 5,10-Methylenetetrahydromethanopterin:coenzyme-F420 oxidoreductase (EC 1.5.99.11), encoded by kb|g.236131.CDS.1493.
Subsystem: Methanogenesis

- CoA + H+ + Citrate => H2O + Acetyl-CoA + Oxaloacetate in the cytoplasm. Citrate oxaloacetate-lyase ((pro-3S)-CH2COO- -> acetyl-CoA) (EC 2.3.3.1, 2.3.3.3, 4.1.3.7), encoded by kb|g.236131.CDS.715.
Subsystem: Glyoxylate bypass|Glyoxylate Synthesis

- H2O + N-Acetyl-D-glucosamine 6-phosphate <=> Acetate + D-Glucosamine phosphate in the cytoplasm. N-Acetyl-D-glucosamine-6-phosphate amidohydrolase (EC 3.5.1.25), encoded by kb|g.236131.CDS.1443.
Subsystem: Chitin and N-acetylglucosamine utilization|Sugar utilization in Thermotogales|Sialic Acid Metabolism

- ATP + ribose-5-phosphate <=> AMP + PRPP in the cytoplasm. ATP:D-ribose-5-phosphate pyrophosphotransferase (EC 2.7.6.1), encoded by kb|g.236131.CDS.670.
Subsystem: Pentose phosphate pathway|YgfZ|De Novo Purine Biosynthesis

- H2O + Succinylbenzoate => SHCHC in the cytoplasm. O-succinylbenzoate-CoA synthase (EC 4.2.1.-, 4.2.1.113), encoded by kb|g.236131.CDS.141.
Subsystem: Menaquinone and Phylloquinone Biosynthesis|Muconate lactonizing enzyme family

- H+ + H2CO3 <=> H2O + CO2 in the cytoplasm. Carbonic acid hydro-lyase (EC 4.2.1.1), encoded by kb|g.236131.CDS.690.
Subsystem: Cyanate hydrolysis|Zinc regulated enzymes|CO2 uptake, carboxysome|Carboxysome|Bacterial cyanide production and tolerance mechanisms

- H2O + 2 ATP + L-Glutamine + H2CO3 => H+ + Phosphate + 2 ADP + Carbamoylphosphate + L-Glutamate in the cytoplasm. Carbon-dioxide:L-glutamine amido-ligase (ADP-forming, (EC 6.3.5.5), encoded by kb|g.236131.CDS.1302 and kb|g.236131.CDS.1301.
Subsystem: De Novo Pyrimidine Synthesis|Macromolecular synthesis operon

- H+ + ATP + L-Glutamate + tRNA-Glu => PPi + AMP + L-Glutamyl-tRNA-Glu in the cytoplasm. L-Glutamate:tRNA(Glu) ligase (AMP-forming) (EC 6.1.1.17, 6.1.1.24), encoded by kb|g.236131.CDS.779.
Subsystem: Glu-tRNA(Gln) transamidation|tRNA aminoacylation|Heme and Siroheme Biosynthesis

- Inositol 1-phosphate <=> D-glucose-6-phosphate in the cytoplasm. 1L-myo-Inositol-1-phosphate lyase (isomerizing) (EC 5.5.1.4), encoded by kb|g.236131.CDS.766.
Subsystem: Di-Inositol-Phosphate biosynthesis

- Fe2+ + Protoporphyrin <=> 2 H+ + Heme in the cytoplasm. Protoporphyrin ferro-lyase (EC 4.99.1.1), encoded by kb|g.236131.CDS.1367.
Subsystem: Biogenesis of c-type cytochromes|Experimental tye|Heme and Siroheme Biosynthesis

- L-methylmalonyl-CoA <=> Succinyl-CoA in the cytoplasm. (R)-2-Methyl-3-oxopropanoyl-CoA CoA-carbonylmutase (EC 5.4.99.2), encoded by kb|g.236131.CDS.804.
Subsystem: Propionyl-CoA to Succinyl-CoA Module|Serine-glyoxylate cycle

- H2O + D-fructose-1,6-bisphosphate => H+ + Phosphate + D-fructose-6-phosphate in the cytoplasm. D-Fructose-1,6-bisphosphate 1-phosphohydrolase (EC 3.1.3.11), encoded by kb|g.236131.CDS.1487.
Subsystem: Glycolysis and Gluconeogenesis, including Archaeal enzymes|Calvin-Benson cycle|Glycolysis and Gluconeogenesis

- H+ + NADPH + O2 + 2-Octaprenylphenol => H2O + NADP + 2-Octaprenyl-6-hydroxyphenol in the cytoplasm. rxn03394 (EC 1.14.13.-), encoded by kb|g.236131.CDS.1039 or kb|g.236131.CDS.22.
Subsystem: Ubiquinone Biosynthesis

- L-Aspartate + GTP + IMP => 2 H+ + Phosphate + GDP + Adenylosuccinate in the cytoplasm. IMP:L-aspartate ligase (GDP-forming) (EC 6.3.4.4), encoded by kb|g.236131.CDS.744.
Subsystem: Histidine Biosynthesis|Purine conversions

- H2O + S-Adenosyl-homocysteine <=> Homocysteine + Adenosine in the cytoplasm. S-Adenosyl-L-homocysteine hydrolase (EC 3.3.1.1), encoded by kb|g.236131.CDS.697.
Subsystem: Methionine Biosynthesis|Methionine Degradation

- H+ + ATP + L-Aspartate <=> ADP + 4-Phospho-L-aspartate in the cytoplasm. ATP:L-aspartate 4-phosphotransferase (EC 2.7.2.4), encoded by kb|g.236131.CDS.396.
Subsystem: Lysine Biosynthesis DAP Pathway|Threonine and Homoserine Biosynthesis

- NADP + (S)-3-Hydroxybutyryl-CoA <=> H+ + NADPH + Acetoacetyl-CoA in the cytoplasm. (S)-3-Hydroxybutanoyl-CoA:NADP+ oxidoreductase (EC 1.1.1.157), encoded by kb|g.236131.CDS.394.
Subsystem: Anaerobic benzoate metabolism|Butanol Biosynthesis|Acetone Butanol Ethanol Synthesis|Acetyl-CoA fermentation to Butyrate|Polyhydroxybutyrate metabolism

- ribose-5-phosphate <=> D-Ribulose5-phosphate in the cytoplasm. D-Ribose-5-phosphate ketol-isomerase (EC 5.3.1.6), encoded by kb|g.236131.CDS.847 or kb|g.236131.CDS.202.
Subsystem: Calvin-Benson cycle|Pentose phosphate pathway|D-ribose utilization|Dihydroxyacetone kinases

- 2-Phospho-D-glycerate <=> 3-Phosphoglycerate in the cytoplasm. 2-Phospho-D-glycerate 2,3-phosphomutase (EC 5.4.2.1, 5.4.2.4), encoded by kb|g.236131.CDS.955 or kb|g.236131.CDS.625.
Subsystem: Glycolysis and Gluconeogenesis, including Archaeal enzymes|Threonine and Homoserine Biosynthesis|Entner-Doudoroff Pathway

- H2O + 10-Formyltetrahydrofolate => H+ + Tetrahydrofolate + Formate in the cytoplasm. 10-Formyltetrahydrofolate amidohydrolase (EC 3.5.1.10), encoded by kb|g.236131.CDS.1403.
Subsystem: Folate transporters|5-FCL-like protein|One-carbon metabolism by tetrahydropterines

- H+ + Phosphate + ATP + Pyruvate <=> PPi + Phosphoenolpyruvate + AMP in the cytoplasm. ATP:pyruvate,orthophosphate phosphotransferase (EC 2.7.9.1), encoded by kb|g.236131.CDS.841.
Subsystem: Glycolysis and Gluconeogenesis, including Archaeal enzymes|Pyruvate metabolism I: anaplerotic reactions, PEP|Glycolysis and Gluconeogenesis

- Dihydrolipoamide + 2-Methylbutyryl-CoA <=> CoA + S-(2-Methylbutanoyl)-dihydrolipoamide-E in the cytoplasm. (S)-2-methylbutanoyl-CoA:enzyme N6-(dihydrolipoyl)lysine (EC 2.3.1.168), encoded by kb|g.236131.CDS.738.
- Isobutyryl-CoA + Dihydrolipoamide <=> CoA + S-(2-Methylpropionyl)-dihydrolipoamide in the cytoplasm. 2-methylpropanoyl-CoA:enzyme N6-(dihydrolipoyl)lysine (EC 2.3.1.168), encoded by kb|g.236131.CDS.738.
Subsystem: Isoleucine degradation|Valine degradation

- H2O + Succinyl-CoA + tetrahydrodipicolinate => CoA + N-Succinyl-L-2-amino-6-oxopimelate in the cytoplasm. Succinyl-CoA:2,3,4,5-tetrahydropyridine-2,6-dicarboxylate (EC 2.3.1.117), encoded by kb|g.236131.CDS.806.
Subsystem: Lysine Biosynthesis DAP Pathway

- ATP + Pyruvate <=> ADP + Phosphoenolpyruvate in the cytoplasm. ATP:pyruvate O2-phosphotransferase (EC 2.7.1.40), encoded by kb|g.236131.CDS.550.
Subsystem: Glycerate metabolism|Glycolysis and Gluconeogenesis, including Archaeal enzymes|Pyruvate metabolism I: anaplerotic reactions, PEP|Glycolysis and Gluconeogenesis|Fermentations: Mixed acid|Entner-Doudoroff Pathway

- trdox + H+ + NADPH <=> trdrd + NADP in the cytoplasm. TRDR (EC 1.6.4.5, 1.8.1.9), encoded by kb|g.236131.CDS.1290.
Subsystem: Thioredoxin-disulfide reductase|Glycine reductase, sarcosine reductase and betaine reductase|pyrimidine conversions|Wyeosine-MimG Biosynthesis

- NAD + H2O + 4-Aminobutanal => 2 H+ + NADH + GABA in the cytoplasm. 4-aminobutanal:NAD+ 1-oxidoreductase (EC 1.2.1.19, 1.2.1.3), encoded by kb|g.236131.CDS.87.
Subsystem: Polyamine Metabolism|Putrescine utilization pathways

- Glucose-1-phosphate + UTP <=> PPi + UDP-glucose in the cytoplasm. UTP:alpha-D-glucose-1-phosphate uridylyltransferase (EC 2.7.7.9), encoded by kb|g.236131.CDS.1125.
Subsystem: Streptococcal Hyaluronic Acid Capsule|Sucrose Metabolism

- trdox + L-Methionine + H2O <=> trdrd + L-Methionine S-oxide in the cytoplasm. L-methionine:oxidized-thioredoxin S-oxidoreductase (EC 1.8.4.13, 1.8.4.14), encoded by kb|g.236131.CDS.1194.
Subsystem: Peptide methionine sulfoxide reductase

- S-Adenosyl-L-methionine + 8-Amino-7-oxononanoate <=> S-Adenosyl-4-methylthio-2-oxobutanoate + 7-8-Diaminononanoate in the cytoplasm. S-Adenosyl-L-methionine:8-amino-7-oxononanoate aminotransferase (EC 2.6.1.62), encoded by kb|g.236131.CDS.581.
Subsystem: Biotin biosynthesis

- H2O + 3-oxoadipate-enol-lactone => H+ + 3-Oxoadipate in the cytoplasm. 4-Carboxymethylbut-3-en-4-olide enol-lactonohydrolase (EC 3.1.1.24), encoded by kb|g.236131.CDS.151.
Subsystem: Protocatechuate branch of beta-ketoadipate pathway|Chloroaromatic degradation pathway|Catechol branch of beta-ketoadipate pathway

- Carbamoylphosphate + Ornithine => 2 H+ + Phosphate + Citrulline in the cytoplasm. Carbamoyl-phosphate:L-ornithine carbamoyltransferase (EC 2.1.3.3), encoded by kb|g.236131.CDS.1156.
Subsystem: Arginine Deiminase Pathway|Arginine Biosynthesis extended|Arginine Biosynthesis|Arginine and Ornithine Degradation

- H2O + Choline sulfate => H+ + Choline + Sulfate in the cytoplasm. Choline sulfate sulfohydrolase (EC 3.1.6.6), encoded by kb|g.236131.CDS.1228.
Subsystem: Choline Transport|Choline and Betaine Uptake and Betaine Biosynthesis

- D-mannose-6-phosphate <=> D-Mannose1-phosphate in the cytoplasm. D-Mannose 6-phosphate 1,6-phosphomutase (EC 5.4.2.8), encoded by kb|g.236131.CDS.699.
Subsystem: Alginate metabolism|Mannose Metabolism|Perosamine Synthesis Vibrio

- H2O [cytoplasm] + ATP [cytoplasm] + Thiamin [extracellular] => H+ [cytoplasm] + Phosphate [cytoplasm] + ADP [cytoplasm] + Thiamin [cytoplasm]. Thiamin-ABC transport (EC 7.6.2.p), encoded by kb|g.236131.CDS.19 and unknown genes.
Subsystem: ECF class transporters

- H2O + phosphoserine => H+ + Phosphate + L-Serine in the cytoplasm. L-O-Phosphoserine phosphohydrolase (EC 3.1.3.3), encoded by kb|g.236131.CDS.256 or kb|g.236131.CDS.1197.
Subsystem: Glycine and Serine Utilization|Serine Biosynthesis

- PPi + H2O => 2 H+ + 2 Phosphate in the cytoplasm. Pyrophosphate phosphohydrolase (EC 3.6.1.1), encoded by kb|g.236131.CDS.1226.
Subsystem: HPr catabolite repression system

- NAD + Choline <=> H+ + NADH + Betaine aldehyde in the cytoplasm. choline dehydrogenase (EC 1.1.1.1), encoded by kb|g.236131.CDS.656.
Subsystem: Choline and Betaine Uptake and Betaine Biosynthesis

- CTP + 2-C-methyl-D-erythritol4-phosphate <=> PPi + 4--cytidine5-diphospho-2-C-methyl-D-erythritol in the cytoplasm. CTP: 2-C-Methyl-D-erythritol 4-phosphate cytidylyltransferase (EC 2.7.7.60), encoded by kb|g.236131.CDS.962.
Subsystem: polyprenyl synthesis|Nonmevalonate Branch of Isoprenoid Biosynthesis|Teichoic and lipoteichoic acids biosynthesis|Isoprenoid Biosynthesis

- H2O + Agmatine => Urea + Putrescine in the cytoplasm. Agmatine amidinohydrolase (EC 3.5.3.11), encoded by kb|g.236131.CDS.484.
Subsystem: Polyamine Metabolism|Arginine and Ornithine Degradation

- L-methylmalonyl-CoA <=> D-methylmalonyl-CoA in the cytoplasm. (R)-2-Methyl-3-oxopropanoyl-CoA 2-epimerase (EC 5.1.99.1), encoded by kb|g.236131.CDS.1370.
Subsystem: Propionyl-CoA to Succinyl-CoA Module